One subsystem of A_muciniphila_BAA835 (cumbof/muODE), a genome-scale metabolic model of an organism or community that the file does not name: 40 reactions and 12 genes.

- 2-Phospho-D-glycerate ⇌ H2O + Phosphoenolpyruvate in the cytosol. 2-phospho-D-glycerate hydro-lyase (phosphoenolpyruvate-forming) (EC 4.2.1.11), encoded by NC_010655_1_1186 or NC_010655_1_847. KEGG R00658; MetaNetX MNXR97932.
- H+ + ADP + Phosphoenolpyruvate → Pyruvate + ATP in the cytosol. ATP:pyruvate 2-O-phosphotransferase (EC 2.7.1.40), encoded by NC_010655_1_434. KEGG R00200; MetaNetX MNXR103371.
- H+ + Phosphoenolpyruvate + GDP → Pyruvate + GTP in the cytosol. GTP:pyruvate 2-O-phosphotransferase (EC 2.7.1.40), encoded by NC_010655_1_434. KEGG R00430; MetaNetX MNXR100460.
- H+ + Phosphoenolpyruvate + CDP → Pyruvate + CTP in the cytosol. CTP:pyruvate 2-O-phosphotransferase (EC 2.7.1.40), encoded by NC_010655_1_434. KEGG R00572; MetaNetX MNXR103373.
- CTP + D-fructose-6-phosphate → H+ + CDP + D-fructose-1,6-bisphosphate in the cytosol. CTP:D-fructose-6-phosphate 1-phosphotransferase (EC 2.7.1.11), encoded by NC_010655_1_1483 or NC_010655_1_211. KEGG R00767; MetaNetX MNXR106674.
- D-fructose-1,6-bisphosphate ⇌ Glycerone-phosphate + Glyceraldehyde3-phosphate in the cytosol. D-fructose-1,6-bisphosphate D-glyceraldehyde-3-phosphate-lyase (glycerone-phosphate-forming) (EC 4.1.2.13), encoded by NC_010655_1_726. KEGG R01068; MetaNetX MNXR99459.
- Glyceraldehyde3-phosphate ⇌ Glycerone-phosphate in the cytosol. D-glyceraldehyde-3-phosphate aldose-ketose-isomerase (EC 5.3.1.1), encoded by NC_010655_1_567. KEGG R01015; MetaNetX MNXR104918.
- Sedoheptulose 1,7-bisphosphate ⇌ Glycerone-phosphate + D-Erythrose4-phosphate in the cytosol. Sedoheptulose 1,7-bisphosphate D-glyceraldehyde-3-phosphate-lyase (EC 4.1.2.13), encoded by NC_010655_1_726. KEGG R01829; MetaNetX MNXR99461.
- D-fructose-1-phosphate ⇌ Glycerone-phosphate + D-Glyceraldehyde in the cytosol. D-Fructose 1-phosphate D-glyceraldehyde-3-phosphate-lyase (EC 4.1.2.13), encoded by NC_010655_1_726. KEGG R02568; MetaNetX MNXR99460.
- 1,6-di-O-phosphonato-beta-D-fructofuranose ⇌ Glycerone-phosphate + Glyceraldehyde3-phosphate in the cytosol. beta-D-fructose-1,6-bisphosphate D-glyceraldehyde-3-phosphate-lyase (glycerone-phosphate-forming) (EC 4.1.2.13), encoded by NC_010655_1_726.
- Phosphate + NAD + Glyceraldehyde3-phosphate ⇌ H+ + NADH + 1,3-Bisphospho-D-glycerate in the cytosol. D-Glyceraldehyde-3-phosphate:NAD+ oxidoreductase(phosphorylating) (EC 1.2.1.12), encoded by NC_010655_1_1417. KEGG R01061; MetaNetX MNXR100040.
- ATP + 3-Phosphoglycerate ⇌ ADP + 1,3-Bisphospho-D-glycerate in the cytosol. ATP:3-phospho-D-glycerate 1-phosphotransferase (EC 2.7.2.3), encoded by NC_010655_1_1418. KEGG R01512; MetaNetX MNXR102538.
- H+ + 1,3-Bisphospho-D-glycerate → DPG in the cytosol. 3-phospho-D-glycerate 1,2-phosphomutase (EC 5.4.2.11), encoded by NC_010655_1_776. KEGG R01662; MetaNetX MNXR107112.
- H2O + DPG → Phosphate + 2 H+ + 3-Phosphoglycerate in the cytosol. 2,3-bisphospho-D-glycerate 2-phosphohydrolase (EC 5.4.2.11), encoded by NC_010655_1_776.
- 2-Phospho-D-glycerate ⇌ 3-Phosphoglycerate in the cytosol. 2-Phospho-D-glycerate 2,3-phosphomutase (EC 5.4.2.12), encoded by NC_010655_1_311 or NC_010655_1_776. KEGG R01518; MetaNetX MNXR102547.
- CTP + Sedoheptulose7-phosphate → H+ + CDP + Sedoheptulose 1,7-bisphosphate in the cytosol. CTP:Sedoheptulose 7-phosphate 1-phosphotransferase (EC 2.7.1.11), encoded by NC_010655_1_1483 or NC_010655_1_211.
- CTP + D-Tagatose 6-phosphate → H+ + CDP + D-Tagatose 1,6-biphosphate in the cytosol. CTP:D-Tagatose 6-phosphate 1-phosphotransferase (EC 2.7.1.11), encoded by NC_010655_1_1483 or NC_010655_1_211. KEGG R03237; MetaNetX MNXR108039.
- CTP + 6-O-phosphonato-beta-D-fructofuranose → H+ + CDP + 1,6-di-O-phosphonato-beta-D-fructofuranose in the cytosol. CTP:D-fructose-6-phosphate 1-phosphotransferase (EC 2.7.1.11), encoded by NC_010655_1_1483 or NC_010655_1_211.
- H+ + UDP + Phosphoenolpyruvate → Pyruvate + UTP in the cytosol. UTP:pyruvate 2-O-phosphotransferase (EC 2.7.1.40), encoded by NC_010655_1_434. KEGG R00659; MetaNetX MNXR103372.
- UTP + D-fructose-6-phosphate → H+ + UDP + D-fructose-1,6-bisphosphate in the cytosol. UTP:D-fructose-6-phosphate 1-phosphotransferase (EC 2.7.1.11), encoded by NC_010655_1_1483 or NC_010655_1_211. KEGG R00769; MetaNetX MNXR106676.
- UTP + Sedoheptulose7-phosphate → H+ + UDP + Sedoheptulose 1,7-bisphosphate in the cytosol. UTP:Sedoheptulose 7-phosphate 1-phosphotransferase (EC 2.7.1.11), encoded by NC_010655_1_1483 or NC_010655_1_211.
- UTP + D-Tagatose 6-phosphate → H+ + UDP + D-Tagatose 1,6-biphosphate in the cytosol. UTP:D-Tagatose 6-phosphate 1-phosphotransferase (EC 2.7.1.11), encoded by NC_010655_1_1483 or NC_010655_1_211. KEGG R03238; MetaNetX MNXR108040.
- UTP + 6-O-phosphonato-beta-D-fructofuranose → H+ + UDP + 1,6-di-O-phosphonato-beta-D-fructofuranose in the cytosol. UTP:D-fructose-6-phosphate 1-phosphotransferase (EC 2.7.1.11), encoded by NC_010655_1_1483 or NC_010655_1_211.
- H+ + Phosphoenolpyruvate + IDP → Pyruvate + ITP in the cytosol. ITP:pyruvate 2-O-phosphotransferase (EC 2.7.1.40), encoded by NC_010655_1_434. KEGG R00724; MetaNetX MNXR103374.
- ITP + D-fructose-6-phosphate → H+ + IDP + D-fructose-1,6-bisphosphate in the cytosol. ITP:D-fructose-6-phosphate 1-phosphotransferase (EC 2.7.1.11), encoded by NC_010655_1_1483 or NC_010655_1_211. KEGG R00770; MetaNetX MNXR106677.
- ITP + Sedoheptulose7-phosphate → H+ + IDP + Sedoheptulose 1,7-bisphosphate in the cytosol. ITP:Sedoheptulose 7-phosphate 1-phosphotransferase (EC 2.7.1.11), encoded by NC_010655_1_1483 or NC_010655_1_211.
- ITP + D-Tagatose 6-phosphate → H+ + IDP + D-Tagatose 1,6-biphosphate in the cytosol. ITP:D-Tagatose 6-phosphate 1-phosphotransferase (EC 2.7.1.11), encoded by NC_010655_1_1483 or NC_010655_1_211. KEGG R03239; MetaNetX MNXR108041.
- ITP + 6-O-phosphonato-beta-D-fructofuranose → H+ + IDP + 1,6-di-O-phosphonato-beta-D-fructofuranose in the cytosol. ITP:D-fructose-6-phosphate 1-phosphotransferase (EC 2.7.1.11), encoded by NC_010655_1_1483 or NC_010655_1_211.
- H+ + Phosphoenolpyruvate + dADP → Pyruvate + dATP in the cytosol. dATP:pyruvate 2-O-phosphotransferase (EC 2.7.1.40), encoded by NC_010655_1_434. KEGG R01138; MetaNetX MNXR97145.
- H+ + Phosphoenolpyruvate + dGDP → Pyruvate + dGTP in the cytosol. dGTP:pyruvate 2-O-phosphotransferase (EC 2.7.1.40), encoded by NC_010655_1_434. KEGG R01858; MetaNetX MNXR95613.
- H+ + Phosphoenolpyruvate + NDP → Pyruvate + NTP in the cytosol. NTP:pyruvate O2-phosphotransferase (EC 2.7.1.40), encoded by NC_010655_1_434. KEGG R02320; MetaNetX MNXR107441.
- D-glucose-6-phosphate ⇌ D-fructose-6-phosphate in the cytosol. D-glucose-6-phosphate aldose-ketose-isomerase (EC 5.3.1.9), encoded by NC_010655_1_1985. KEGG R00771; MetaNetX MNXR106678.
- ATP + D-fructose-6-phosphate → H+ + ADP + D-fructose-1,6-bisphosphate in the cytosol. ATP:D-fructose-6-phosphate 1-phosphotransferase (EC 2.7.1.11), encoded by NC_010655_1_1483 or NC_010655_1_211. KEGG R00756; MetaNetX MNXR106666.
- beta-D-Glucose 6-phosphate ⇌ D-fructose-6-phosphate in the cytosol. beta-D-Glucose 6-phosphate ketol-isomerase (EC 5.3.1.9), encoded by NC_010655_1_1985.
- ATP + Sedoheptulose7-phosphate → H+ + ADP + Sedoheptulose 1,7-bisphosphate in the cytosol. ATP:Sedoheptulose 7-phosphate 1-phosphotransferase (EC 2.7.1.11), encoded by NC_010655_1_1483 or NC_010655_1_211. KEGG R01843; MetaNetX MNXR102510.
- D-glucose-6-phosphate ⇌ beta-D-Glucose 6-phosphate in the cytosol. alpha-D-Glucose 6-phosphate ketol-isomerase (EC 5.3.1.9), encoded by NC_010655_1_1985.
- ATP + D-Tagatose 6-phosphate → H+ + ADP + D-Tagatose 1,6-biphosphate in the cytosol. ATP:D-tagatose-6-phosphate 1-phosphotransferase (EC 2.7.1.11), encoded by NC_010655_1_1483 or NC_010655_1_211. KEGG R03236; MetaNetX MNXR102509.
- 3-Phospho-D-erythronate ⇌ H2O + Phosphoenol-4-deoxy-3-tetrulosonate in the cytosol. 3-Phospho-D-erythronate hydro-lyase (EC 4.2.1.11), encoded by NC_010655_1_1186 or NC_010655_1_847. KEGG R04206; MetaNetX MNXR108733.
- 6-O-phosphonato-alpha-D-glucopyranose ⇌ 6-O-phosphonato-beta-D-fructofuranose in the cytosol. alpha-D-Glucose 6-phosphate ketol-isomerase (EC 5.3.1.9), encoded by NC_010655_1_1985.
- ATP + 6-O-phosphonato-beta-D-fructofuranose → H+ + ADP + 1,6-di-O-phosphonato-beta-D-fructofuranose in the cytosol. ATP:D-fructose-6-phosphate 1-phosphotransferase (EC 2.7.1.11), encoded by NC_010655_1_1483 or NC_010655_1_211.

Genes: NC_010655_1_434, NC_010655_1_1186, NC_010655_1_847, NC_010655_1_1483, NC_010655_1_211, NC_010655_1_1985, NC_010655_1_567, NC_010655_1_1417, NC_010655_1_726, NC_010655_1_1418, NC_010655_1_776, NC_010655_1_311

Subsystem: glycolysis III (from glucose)